One subsystem of Mus musculus (SchroederLabWSU/ecMMU1868-TPS), a genome-scale metabolic model of Mus musculus: 223 reactions and 69 genes (part 1 of 2).

- 17Beta-Hydroxy-5Alpha-Androstan-3-One + 3'-Phosphoadenylyl Sulfate + 4.61292 prot_P52843 → 5Alpha-Dihydrotestosterone Sulfate + Proton + Adenosine 3,5-Bismonophosphate in the cytoplasm. 5alpha-Dihydrotestosterone sulfotransferase, encoded by Sult2a1.
- 17Beta-Hydroxy-5Alpha-Androstan-3-One + 3'-Phosphoadenylyl Sulfate + 116.612 prot_V9GWV0 → 5Alpha-Dihydrotestosterone Sulfate + Proton + Adenosine 3,5-Bismonophosphate in the cytoplasm. 5alpha-Dihydrotestosterone sulfotransferase, encoded by Sult2a6.
- 17Beta-Hydroxy-5Alpha-Androstan-3-One + 3'-Phosphoadenylyl Sulfate + 4.26369 prot_D3Z6M7 → 5Alpha-Dihydrotestosterone Sulfate + Proton + Adenosine 3,5-Bismonophosphate in the cytoplasm. 5alpha-Dihydrotestosterone sulfotransferase, encoded by Sult2a5.
- 17Beta-Hydroxy-5Alpha-Androstan-3-One + 3'-Phosphoadenylyl Sulfate + 9.24722 prot_D3Z1W5 → 5Alpha-Dihydrotestosterone Sulfate + Proton + Adenosine 3,5-Bismonophosphate in the cytoplasm. 5alpha-Dihydrotestosterone sulfotransferase, encoded by Sult2a3.
- 17Beta-Hydroxy-5Alpha-Androstan-3-One + 3'-Phosphoadenylyl Sulfate + 4.26369 prot_D3Z6M7 → 5Alpha-Dihydrotestosterone Sulfate + Proton + Adenosine 3,5-Bismonophosphate in the cytoplasm. 5alpha-Dihydrotestosterone sulfotransferase, encoded by Sult2a4.
- 17Beta-Hydroxy-5Alpha-Androstan-3-One + 3'-Phosphoadenylyl Sulfate + 12.3781 prot_D3Z2P8 → 5Alpha-Dihydrotestosterone Sulfate + Proton + Adenosine 3,5-Bismonophosphate in the cytoplasm. 5alpha-Dihydrotestosterone sulfotransferase, encoded by Sult1a1.
- 16Alpha-Hydroxyestrone [endoplasmic_reticulum] + Proton [endoplasmic_reticulum] + Nicotinamide Adenine Dinucleotide - Reduced [endoplasmic_reticulum] + 0.915963 prot_standard [cytoplasm] → Estriol [endoplasmic_reticulum] + Nicotinamide Adenine Dinucleotide [endoplasmic_reticulum]. ESTR2r, no gene assigned.
- Estriol [endoplasmic_reticulum] + 0.0118198 prot_Q91WH2 [cytoplasm] + Uridine-5'-Diphosphate-Glucuronate [endoplasmic_reticulum] → 16-Glucuronide-Estriol [endoplasmic_reticulum] + Uridine Diphosphate [endoplasmic_reticulum]. UDP-glucuronosyltransferase 1-10 precursor, microsomal (EC 2.4.1.17), encoded by Ugt2b38.
- Mono(Glucosyluronic Acid)Bilirubin [endoplasmic_reticulum] + 0.0117232 prot_Q6XL46 [cytoplasm] + Uridine Diphosphate [endoplasmic_reticulum] → Bilirubin [endoplasmic_reticulum] + Uridine-5'-Diphosphate-Glucuronate [endoplasmic_reticulum]. UDP-Glucuronosyltransferase 1-10 Precursor, Microsomal (reversible), encoded by Ugt1a9.
- Bilirubin [endoplasmic_reticulum] + 0.0117232 prot_Q6XL46 [cytoplasm] + Uridine-5'-Diphosphate-Glucuronate [endoplasmic_reticulum] → Mono(Glucosyluronic Acid)Bilirubin [endoplasmic_reticulum] + Uridine Diphosphate [endoplasmic_reticulum]. UDP-Glucuronosyltransferase 1-10 Precursor, Microsomal, encoded by Ugt1a9.
- Mono(Glucosyluronic Acid)Bilirubin [endoplasmic_reticulum] + 0.00440014 prot_D3Z7G0 [cytoplasm] + Uridine Diphosphate [endoplasmic_reticulum] → Bilirubin [endoplasmic_reticulum] + Uridine-5'-Diphosphate-Glucuronate [endoplasmic_reticulum]. UDP-Glucuronosyltransferase 1-10 Precursor, Microsomal (reversible), encoded by Ugt1a10.
- Bilirubin [endoplasmic_reticulum] + 0.00440014 prot_D3Z7G0 [cytoplasm] + Uridine-5'-Diphosphate-Glucuronate [endoplasmic_reticulum] → Mono(Glucosyluronic Acid)Bilirubin [endoplasmic_reticulum] + Uridine Diphosphate [endoplasmic_reticulum]. UDP-Glucuronosyltransferase 1-10 Precursor, Microsomal, encoded by Ugt1a10.
- Bilirubin [endoplasmic_reticulum] + 0.0117232 prot_Q6XL46 [cytoplasm] + 2 Uridine-5'-Diphosphate-Glucuronate [endoplasmic_reticulum] → Bis(Beta-Glucosyluronate)Bilirubin [endoplasmic_reticulum] + 2 Uridine Diphosphate [endoplasmic_reticulum]. UDP-glucuronosyltransferase 1-10 precursor, microsomal (EC 2.4.1.95), encoded by Ugt1a9.
- Bilirubin [endoplasmic_reticulum] + 0.00440014 prot_D3Z7G0 [cytoplasm] + 2 Uridine-5'-Diphosphate-Glucuronate [endoplasmic_reticulum] → Bis(Beta-Glucosyluronate)Bilirubin [endoplasmic_reticulum] + 2 Uridine Diphosphate [endoplasmic_reticulum]. UDP-glucuronosyltransferase 1-10 precursor, microsomal (EC 2.4.1.95), encoded by Ugt1a10.
- Bilirubin [endoplasmic_reticulum] + 0.0035425 prot_D3YZE6 [cytoplasm] + 2 Uridine-5'-Diphosphate-Glucuronate [endoplasmic_reticulum] → Bis(Beta-Glucosyluronate)Bilirubin [endoplasmic_reticulum] + 2 Uridine Diphosphate [endoplasmic_reticulum]. UDP-glucuronosyltransferase 1-10 precursor, microsomal (EC 2.4.1.95), encoded by Ugt1a6a.
- Bilirubin [endoplasmic_reticulum] + 3.64228 prot_D6RH94 [cytoplasm] + 2 Uridine-5'-Diphosphate-Glucuronate [endoplasmic_reticulum] → Bis(Beta-Glucosyluronate)Bilirubin [endoplasmic_reticulum] + 2 Uridine Diphosphate [endoplasmic_reticulum]. UDP-glucuronosyltransferase 1-10 precursor, microsomal (EC 2.4.1.95), encoded by Ugt1a7c.
- Bilirubin [endoplasmic_reticulum] + 0.0117348 prot_K9J7B2 [cytoplasm] + 2 Uridine-5'-Diphosphate-Glucuronate [endoplasmic_reticulum] → Bis(Beta-Glucosyluronate)Bilirubin [endoplasmic_reticulum] + 2 Uridine Diphosphate [endoplasmic_reticulum]. UDP-glucuronosyltransferase 1-10 precursor, microsomal (EC 2.4.1.95), encoded by Ugt1a6b.
- Bilirubin [endoplasmic_reticulum] + 0.0116537 prot_B2RT14 [cytoplasm] + 2 Uridine-5'-Diphosphate-Glucuronate [endoplasmic_reticulum] → Bis(Beta-Glucosyluronate)Bilirubin [endoplasmic_reticulum] + 2 Uridine Diphosphate [endoplasmic_reticulum]. UDP-glucuronosyltransferase 1-10 precursor, microsomal (EC 2.4.1.95), encoded by Ugt1a5.
- Bilirubin [endoplasmic_reticulum] + 0.0116948 prot_P70691 [cytoplasm] + 2 Uridine-5'-Diphosphate-Glucuronate [endoplasmic_reticulum] → Bis(Beta-Glucosyluronate)Bilirubin [endoplasmic_reticulum] + 2 Uridine Diphosphate [endoplasmic_reticulum]. UDP-glucuronosyltransferase 1-10 precursor, microsomal (EC 2.4.1.95), encoded by Ugt1a2.
- Bilirubin [endoplasmic_reticulum] + 0.0116487 prot_Q63886 [cytoplasm] + 2 Uridine-5'-Diphosphate-Glucuronate [endoplasmic_reticulum] → Bis(Beta-Glucosyluronate)Bilirubin [endoplasmic_reticulum] + 2 Uridine Diphosphate [endoplasmic_reticulum]. UDP-glucuronosyltransferase 1-10 precursor, microsomal (EC 2.4.1.95), encoded by Ugt1a1.
- Estrone [endoplasmic_reticulum] + 0.0117232 prot_Q6XL46 [cytoplasm] + Uridine-5'-Diphosphate-Glucuronate [endoplasmic_reticulum] → Estrone 3-Glucosiduronic Acid [endoplasmic_reticulum] + Uridine Diphosphate [endoplasmic_reticulum]. UDP-glucuronosyltransferase 1-10 precursor, microsomal (EC 2.4.1.17), encoded by Ugt1a9.
- Estrone [endoplasmic_reticulum] + 0.00440014 prot_D3Z7G0 [cytoplasm] + Uridine-5'-Diphosphate-Glucuronate [endoplasmic_reticulum] → Estrone 3-Glucosiduronic Acid [endoplasmic_reticulum] + Uridine Diphosphate [endoplasmic_reticulum]. UDP-glucuronosyltransferase 1-10 precursor, microsomal (EC 2.4.1.17), encoded by Ugt1a10.
- Androsterone [endoplasmic_reticulum] + 0.0117464 prot_Q3UEI8 [cytoplasm] + Uridine-5'-Diphosphate-Glucuronate [endoplasmic_reticulum] → Androsterone 3-Glucosiduronic Acid [endoplasmic_reticulum] + Uridine Diphosphate [endoplasmic_reticulum]. UDP-glucuronosyltransferase 1-10 precursor, microsomal (EC 2.4.1.17), encoded by Ugt2b35.
- Androsterone [endoplasmic_reticulum] + 0.0113713 prot_B7ZP03 [cytoplasm] + Uridine-5'-Diphosphate-Glucuronate [endoplasmic_reticulum] → Androsterone 3-Glucosiduronic Acid [endoplasmic_reticulum] + Uridine Diphosphate [endoplasmic_reticulum]. UDP-glucuronosyltransferase 1-10 precursor, microsomal (EC 2.4.1.17), encoded by Ugt2b36.
- Androsterone [endoplasmic_reticulum] + 0.0117232 prot_Q6XL46 [cytoplasm] + Uridine-5'-Diphosphate-Glucuronate [endoplasmic_reticulum] → Androsterone 3-Glucosiduronic Acid [endoplasmic_reticulum] + Uridine Diphosphate [endoplasmic_reticulum]. UDP-glucuronosyltransferase 1-10 precursor, microsomal (EC 2.4.1.17), encoded by Ugt1a9.
- Androsterone [endoplasmic_reticulum] + 0.00440014 prot_D3Z7G0 [cytoplasm] + Uridine-5'-Diphosphate-Glucuronate [endoplasmic_reticulum] → Androsterone 3-Glucosiduronic Acid [endoplasmic_reticulum] + Uridine Diphosphate [endoplasmic_reticulum]. UDP-glucuronosyltransferase 1-10 precursor, microsomal (EC 2.4.1.17), encoded by Ugt1a10.
- Androsterone [endoplasmic_reticulum] + 0.0118091 prot_Q8K169 [cytoplasm] + Uridine-5'-Diphosphate-Glucuronate [endoplasmic_reticulum] → Androsterone 3-Glucosiduronic Acid [endoplasmic_reticulum] + Uridine Diphosphate [endoplasmic_reticulum]. UDP-glucuronosyltransferase 1-10 precursor, microsomal (EC 2.4.1.17), encoded by Ugt2b5.
- Androsterone [endoplasmic_reticulum] + 0.0117978 prot_Q8VCN3 [cytoplasm] + Uridine-5'-Diphosphate-Glucuronate [endoplasmic_reticulum] → Androsterone 3-Glucosiduronic Acid [endoplasmic_reticulum] + Uridine Diphosphate [endoplasmic_reticulum]. UDP-glucuronosyltransferase 1-10 precursor, microsomal (EC 2.4.1.17), encoded by Ugt2b37.
- Androsterone [endoplasmic_reticulum] + 0.0118198 prot_Q91WH2 [cytoplasm] + Uridine-5'-Diphosphate-Glucuronate [endoplasmic_reticulum] → Androsterone 3-Glucosiduronic Acid [endoplasmic_reticulum] + Uridine Diphosphate [endoplasmic_reticulum]. UDP-glucuronosyltransferase 1-10 precursor, microsomal (EC 2.4.1.17), encoded by Ugt2b38.
- Androsterone [endoplasmic_reticulum] + 0.01167 prot_Q8R084 [cytoplasm] + Uridine-5'-Diphosphate-Glucuronate [endoplasmic_reticulum] → Androsterone 3-Glucosiduronic Acid [endoplasmic_reticulum] + Uridine Diphosphate [endoplasmic_reticulum]. UDP-glucuronosyltransferase 1-10 precursor, microsomal (EC 2.4.1.17), encoded by Ugt2b1.
- 0.0117232 prot_Q6XL46 [cytoplasm] + Testosterone [endoplasmic_reticulum] + Uridine-5'-Diphosphate-Glucuronate [endoplasmic_reticulum] → Testosterone 3-Glucosiduronic Acid [endoplasmic_reticulum] + Uridine Diphosphate [endoplasmic_reticulum]. UDP-glucuronosyltransferase 1-10 precursor, microsomal (EC 2.4.1.17), encoded by Ugt1a9.
- 0.00440014 prot_D3Z7G0 [cytoplasm] + Testosterone [endoplasmic_reticulum] + Uridine-5'-Diphosphate-Glucuronate [endoplasmic_reticulum] → Testosterone 3-Glucosiduronic Acid [endoplasmic_reticulum] + Uridine Diphosphate [endoplasmic_reticulum]. UDP-glucuronosyltransferase 1-10 precursor, microsomal (EC 2.4.1.17), encoded by Ugt1a10.
- 0.0118091 prot_Q8K169 [cytoplasm] + Testosterone [endoplasmic_reticulum] + Uridine-5'-Diphosphate-Glucuronate [endoplasmic_reticulum] → Testosterone 3-Glucosiduronic Acid [endoplasmic_reticulum] + Uridine Diphosphate [endoplasmic_reticulum]. UDP-glucuronosyltransferase 1-10 precursor, microsomal (EC 2.4.1.17), encoded by Ugt2b5.
- 0.0117978 prot_Q8VCN3 [cytoplasm] + Testosterone [endoplasmic_reticulum] + Uridine-5'-Diphosphate-Glucuronate [endoplasmic_reticulum] → Testosterone 3-Glucosiduronic Acid [endoplasmic_reticulum] + Uridine Diphosphate [endoplasmic_reticulum]. UDP-glucuronosyltransferase 1-10 precursor, microsomal (EC 2.4.1.17), encoded by Ugt2b37.
- 0.0118198 prot_Q91WH2 [cytoplasm] + Testosterone [endoplasmic_reticulum] + Uridine-5'-Diphosphate-Glucuronate [endoplasmic_reticulum] → Testosterone 3-Glucosiduronic Acid [endoplasmic_reticulum] + Uridine Diphosphate [endoplasmic_reticulum]. UDP-glucuronosyltransferase 1-10 precursor, microsomal (EC 2.4.1.17), encoded by Ugt2b38.
- Estradiol [endoplasmic_reticulum] + 0.0117232 prot_Q6XL46 [cytoplasm] + Uridine-5'-Diphosphate-Glucuronate [endoplasmic_reticulum] → 17Beta-Estradiol 3-Glucosiduronic Acid [endoplasmic_reticulum] + Uridine Diphosphate [endoplasmic_reticulum]. UDP-glucuronosyltransferase 1-10 precursor, microsomal (EC 2.4.1.17), encoded by Ugt1a9.
- Estradiol [endoplasmic_reticulum] + 0.00440014 prot_D3Z7G0 [cytoplasm] + Uridine-5'-Diphosphate-Glucuronate [endoplasmic_reticulum] → 17Beta-Estradiol 3-Glucosiduronic Acid [endoplasmic_reticulum] + Uridine Diphosphate [endoplasmic_reticulum]. UDP-glucuronosyltransferase 1-10 precursor, microsomal (EC 2.4.1.17), encoded by Ugt1a10.
- 3Alpha-Hydroxy-5Beta-Androstan-17-One [endoplasmic_reticulum] + 0.0117232 prot_Q6XL46 [cytoplasm] + Uridine-5'-Diphosphate-Glucuronate [endoplasmic_reticulum] → 3Alpha-Hydroxy-5Beta-Androstan-17-One 3-Glucosiduronic Acid [endoplasmic_reticulum] + Uridine Diphosphate [endoplasmic_reticulum]. UDP-glucuronosyltransferase 1-10 precursor, microsomal (EC 2.4.1.17), encoded by Ugt1a9.
- 3Alpha-Hydroxy-5Beta-Androstan-17-One [endoplasmic_reticulum] + 0.00440014 prot_D3Z7G0 [cytoplasm] + Uridine-5'-Diphosphate-Glucuronate [endoplasmic_reticulum] → 3Alpha-Hydroxy-5Beta-Androstan-17-One 3-Glucosiduronic Acid [endoplasmic_reticulum] + Uridine Diphosphate [endoplasmic_reticulum]. UDP-glucuronosyltransferase 1-10 precursor, microsomal (EC 2.4.1.17), encoded by Ugt1a10.
- Estriol [endoplasmic_reticulum] + 0.00972736 prot_E9PZ30 [cytoplasm] + Uridine-5'-Diphosphate-Glucuronate [endoplasmic_reticulum] → 16-Glucuronide-Estriol [endoplasmic_reticulum] + Uridine Diphosphate [endoplasmic_reticulum]. UDP-glucuronosyltransferase 1-10 precursor, microsomal (EC 2.4.1.17), encoded by Ugt2b34.
- Estriol [endoplasmic_reticulum] + 0.0117978 prot_Q8VCN3 [cytoplasm] + Uridine-5'-Diphosphate-Glucuronate [endoplasmic_reticulum] → 16-Glucuronide-Estriol [endoplasmic_reticulum] + Uridine Diphosphate [endoplasmic_reticulum]. UDP-glucuronosyltransferase 1-10 precursor, microsomal (EC 2.4.1.17), encoded by Ugt2b37.
- Estriol [endoplasmic_reticulum] + 0.0118091 prot_Q8K169 [cytoplasm] + Uridine-5'-Diphosphate-Glucuronate [endoplasmic_reticulum] → 16-Glucuronide-Estriol [endoplasmic_reticulum] + Uridine Diphosphate [endoplasmic_reticulum]. UDP-glucuronosyltransferase 1-10 precursor, microsomal (EC 2.4.1.17), encoded by Ugt2b5.
- Estriol [endoplasmic_reticulum] + 0.0113713 prot_B7ZP03 [cytoplasm] + Uridine-5'-Diphosphate-Glucuronate [endoplasmic_reticulum] → 16-Glucuronide-Estriol [endoplasmic_reticulum] + Uridine Diphosphate [endoplasmic_reticulum]. UDP-glucuronosyltransferase 1-10 precursor, microsomal (EC 2.4.1.17), encoded by Ugt2b36.
- Estriol [endoplasmic_reticulum] + 0.0117464 prot_Q3UEI8 [cytoplasm] + Uridine-5'-Diphosphate-Glucuronate [endoplasmic_reticulum] → 16-Glucuronide-Estriol [endoplasmic_reticulum] + Uridine Diphosphate [endoplasmic_reticulum]. UDP-glucuronosyltransferase 1-10 precursor, microsomal (EC 2.4.1.17), encoded by Ugt2b35.
- Estriol [endoplasmic_reticulum] + 0.01167 prot_Q8R084 [cytoplasm] + Uridine-5'-Diphosphate-Glucuronate [endoplasmic_reticulum] → 16-Glucuronide-Estriol [endoplasmic_reticulum] + Uridine Diphosphate [endoplasmic_reticulum]. UDP-glucuronosyltransferase 1-10 precursor, microsomal (EC 2.4.1.17), encoded by Ugt2b1.
- Estriol [endoplasmic_reticulum] + 0.0117232 prot_Q6XL46 [cytoplasm] + Uridine-5'-Diphosphate-Glucuronate [endoplasmic_reticulum] → 16-Glucuronide-Estriol [endoplasmic_reticulum] + Uridine Diphosphate [endoplasmic_reticulum]. UDP-glucuronosyltransferase 1-10 precursor, microsomal (EC 2.4.1.17), encoded by Ugt1a9.
- Estriol [endoplasmic_reticulum] + 0.00440014 prot_D3Z7G0 [cytoplasm] + Uridine-5'-Diphosphate-Glucuronate [endoplasmic_reticulum] → 16-Glucuronide-Estriol [endoplasmic_reticulum] + Uridine Diphosphate [endoplasmic_reticulum]. UDP-glucuronosyltransferase 1-10 precursor, microsomal (EC 2.4.1.17), encoded by Ugt1a10.
- 17Beta-Hydroxy-5Alpha-Androstan-3-One [endoplasmic_reticulum] + 0.0118091 prot_Q8K169 [cytoplasm] + Uridine-5'-Diphosphate-Glucuronate [endoplasmic_reticulum] → 5Alpha-Dihydrotestosterone Glucuronide [endoplasmic_reticulum] + Uridine Diphosphate [endoplasmic_reticulum]. UDP-glucuronosyltransferase 1-10 precursor, microsomal, encoded by Ugt2b5.
- 17Beta-Hydroxy-5Alpha-Androstan-3-One [endoplasmic_reticulum] + 0.0117978 prot_Q8VCN3 [cytoplasm] + Uridine-5'-Diphosphate-Glucuronate [endoplasmic_reticulum] → 5Alpha-Dihydrotestosterone Glucuronide [endoplasmic_reticulum] + Uridine Diphosphate [endoplasmic_reticulum]. UDP-glucuronosyltransferase 1-10 precursor, microsomal, encoded by Ugt2b37.
- 17Beta-Hydroxy-5Alpha-Androstan-3-One [endoplasmic_reticulum] + 0.0118198 prot_Q91WH2 [cytoplasm] + Uridine-5'-Diphosphate-Glucuronate [endoplasmic_reticulum] → 5Alpha-Dihydrotestosterone Glucuronide [endoplasmic_reticulum] + Uridine Diphosphate [endoplasmic_reticulum]. UDP-glucuronosyltransferase 1-10 precursor, microsomal, encoded by Ugt2b38.
- 3Alpha,7Alpha,12Alpha-Trihydroxy-5Beta-Cholest-24-Enoyl Coenzyme A [mitochondrion] + Water [mitochondrion] + 0.112645 prot_P51660 [cytoplasm] → (24R,25R)-3Alpha,7Alpha,12Alpha,24-Tetrahydroxy-5Beta-Cholestan-26-Oyl Coenzyme A [mitochondrion]. 3Alpha, 7Alpha, 12Alpha-Trihydroxy-5Beta-Cholest-24-Enoyl Coenzyme A Hydratase, encoded by Hsd17b4.
- (24R,25R)-3Alpha,7Alpha,12Alpha,24-Tetrahydroxy-5Beta-Cholestan-26-Oyl Coenzyme A [mitochondrion] + Nicotinamide Adenine Dinucleotide [mitochondrion] + 1.87659 prot_A2AFQ2 [cytoplasm] → 3A,7A,12A-Trihydroxy-5B-24-Oxocholestanoyl Coenzyme A [mitochondrion] + Proton [mitochondrion] + Nicotinamide Adenine Dinucleotide - Reduced [mitochondrion]. 3-Hydroxyacyl Coenzyme A Dehydrogenase, encoded by Hsd17b10.
- 3A,7A,12A-Trihydroxy-5B-24-Oxocholestanoyl Coenzyme A [mitochondrion] + Proton [mitochondrion] + Nicotinamide Adenine Dinucleotide - Reduced [mitochondrion] + 1.87659 prot_A2AFQ2 [cytoplasm] → (24R,25R)-3Alpha,7Alpha,12Alpha,24-Tetrahydroxy-5Beta-Cholestan-26-Oyl Coenzyme A [mitochondrion] + Nicotinamide Adenine Dinucleotide [mitochondrion]. 3-Hydroxyacyl Coenzyme A Dehydrogenase (reversible), encoded by Hsd17b10.
- (24R,25R)-3Alpha,7Alpha,12Alpha,24-Tetrahydroxy-5Beta-Cholestan-26-Oyl Coenzyme A [mitochondrion] + Nicotinamide Adenine Dinucleotide [mitochondrion] + 0.00405221 prot_Q8BMS1 [cytoplasm] → 3A,7A,12A-Trihydroxy-5B-24-Oxocholestanoyl Coenzyme A [mitochondrion] + Proton [mitochondrion] + Nicotinamide Adenine Dinucleotide - Reduced [mitochondrion]. 3-Hydroxyacyl Coenzyme A Dehydrogenase, encoded by Hadha.
- 3A,7A,12A-Trihydroxy-5B-24-Oxocholestanoyl Coenzyme A [mitochondrion] + Proton [mitochondrion] + Nicotinamide Adenine Dinucleotide - Reduced [mitochondrion] + 0.00405221 prot_Q8BMS1 [cytoplasm] → (24R,25R)-3Alpha,7Alpha,12Alpha,24-Tetrahydroxy-5Beta-Cholestan-26-Oyl Coenzyme A [mitochondrion] + Nicotinamide Adenine Dinucleotide [mitochondrion]. 3-Hydroxyacyl Coenzyme A Dehydrogenase (reversible), encoded by Hadha.
- (24R,25R)-3Alpha,7Alpha,12Alpha,24-Tetrahydroxy-5Beta-Cholestan-26-Oyl Coenzyme A [mitochondrion] + Nicotinamide Adenine Dinucleotide [mitochondrion] + 0.00526876 prot_Q61425 [cytoplasm] → 3A,7A,12A-Trihydroxy-5B-24-Oxocholestanoyl Coenzyme A [mitochondrion] + Proton [mitochondrion] + Nicotinamide Adenine Dinucleotide - Reduced [mitochondrion]. 3-Hydroxyacyl Coenzyme A Dehydrogenase, encoded by Hadh.
- 3A,7A,12A-Trihydroxy-5B-24-Oxocholestanoyl Coenzyme A [mitochondrion] + Proton [mitochondrion] + Nicotinamide Adenine Dinucleotide - Reduced [mitochondrion] + 0.00526876 prot_Q61425 [cytoplasm] → (24R,25R)-3Alpha,7Alpha,12Alpha,24-Tetrahydroxy-5Beta-Cholestan-26-Oyl Coenzyme A [mitochondrion] + Nicotinamide Adenine Dinucleotide [mitochondrion]. 3-Hydroxyacyl Coenzyme A Dehydrogenase (reversible), encoded by Hadh.
- Cholesterol [mitochondrion] + Proton [mitochondrion] + Nicotinamide Adenine Dinucleotide Phosphate - Reduced [mitochondrion] + Oxygen [mitochondrion] + 1.57187 prot_D6RG57 [cytoplasm] → Cholest-5-En-3Beta,22R-Diol [mitochondrion] + Water [mitochondrion] + Nicotinamide Adenine Dinucleotide Phosphate [mitochondrion]. HMR 1927, encoded by Coq6.
- Cholest-5-En-3Beta,22R-Diol [mitochondrion] + Proton [mitochondrion] + Nicotinamide Adenine Dinucleotide Phosphate - Reduced [mitochondrion] + Oxygen [mitochondrion] + 2.30851 prot_A0A087WRA8 [cytoplasm] → Cholest-5-En-3Beta,20R,22R-Triol [mitochondrion] + Water [mitochondrion] + Nicotinamide Adenine Dinucleotide Phosphate [mitochondrion]. 22Beta-Hydroxycholesterol:Oxygen Oxidoreductase (Side-Chain-Cleaving), encoded by Cyp11a1.
- Cholest-5-En-3Beta,20R,22R-Triol [mitochondrion] + Proton [mitochondrion] + Nicotinamide Adenine Dinucleotide Phosphate - Reduced [mitochondrion] + Oxygen [mitochondrion] + 2.30851 prot_A0A087WRA8 [cytoplasm] → 4-Methylpentanal [mitochondrion] + 2 Water [mitochondrion] + Nicotinamide Adenine Dinucleotide Phosphate [mitochondrion] + Pregnenolone [mitochondrion]. 20Alpha, 22Beta-Dihydroxycholesterol, Ferredoxin:Oxygen Oxidoreductase (Side-Chain-Cleaving), encoded by Cyp11a1.
- Cholesterol [mitochondrion] + Proton [mitochondrion] + Nicotinamide Adenine Dinucleotide Phosphate - Reduced [mitochondrion] + Oxygen [mitochondrion] + 0.113145 prot_A0A1B0GSV7 [cytoplasm] → Cholest-5-En-3Beta,22R-Diol [mitochondrion] + Water [mitochondrion] + Nicotinamide Adenine Dinucleotide Phosphate [mitochondrion]. HMR 1927, encoded by Cyp2e1.
- Cholesterol [mitochondrion] + Proton [mitochondrion] + Nicotinamide Adenine Dinucleotide Phosphate - Reduced [mitochondrion] + Oxygen [mitochondrion] + 17.4979 prot_B2RSR0 [cytoplasm] → Cholest-5-En-3Beta,22R-Diol [mitochondrion] + Water [mitochondrion] + Nicotinamide Adenine Dinucleotide Phosphate [mitochondrion]. HMR 1927, encoded by Cyp4v3.
- Cortisol + Water + Nicotinamide Adenine Dinucleotide Phosphate + 3.84417 prot_A0A0R4J048 → 4-Pregnene-11Beta,17Alpha-Diol-3,20-Dione + Proton + Nicotinamide Adenine Dinucleotide Phosphate - Reduced + Oxygen in the cytoplasm. 21-Deoxycortisol, Hydrogen-Donor:Oxygen Oxidoreductase (21-Hydroxylating), encoded by Cyp21a1.
- 4-Pregnene-11Beta,17Alpha-Diol-3,20-Dione + Water + Nicotinamide Adenine Dinucleotide Phosphate + 0.112296 prot_A0A494B9N2 → 11Beta-Hydroxyprogesterone + Proton + Nicotinamide Adenine Dinucleotide Phosphate - Reduced + Oxygen in the cytoplasm. Steroid, Hydrogen-Donor:Oxygen Oxidoreductase (17-Alpha-Hydroxylating), encoded by Cyp17a1.
- 11Beta-Hydroxyprogesterone + Proton + Nicotinamide Adenine Dinucleotide Phosphate - Reduced + Oxygen + 3.84417 prot_A0A0R4J048 → Corticosterone + Water + Nicotinamide Adenine Dinucleotide Phosphate in the cytoplasm. 11Beta-Hydroxyprogesterone, Hydrogen-Donor:Oxygen Oxidoreductase (21-Hydroxylating), encoded by Cyp21a1.
- Cortisol + Nicotinamide Adenine Dinucleotide Phosphate + 34.5161 prot_F2Z3U6 → Cortisone + Proton + Nicotinamide Adenine Dinucleotide Phosphate - Reduced in the cytoplasm. 11Beta-Hydroxysteroid Dehydrogenase, encoded by Hsd11b1.
- Cholesterol [mitochondrion] + Proton [mitochondrion] + Nicotinamide Adenine Dinucleotide Phosphate - Reduced [mitochondrion] + 2 Oxygen [mitochondrion] + 8.85758 prot_A0A087WRA8 [cytoplasm] → 4-Methylpentanal [mitochondrion] + 2 Water [mitochondrion] + Nicotinamide Adenine Dinucleotide Phosphate [mitochondrion] + Pregnenolone [mitochondrion]. Cytochrome P450 11A1, mitochondrial [Precursor], encoded by Cyp11a1.
- 11-Deoxycorticosterone [mitochondrion] + Proton [mitochondrion] + Nicotinamide Adenine Dinucleotide Phosphate - Reduced [mitochondrion] + Oxygen [mitochondrion] + 8.70871 prot_P15539 [cytoplasm] → Corticosterone [mitochondrion] + Water [mitochondrion] + Nicotinamide Adenine Dinucleotide Phosphate [mitochondrion]. Steroid 11-beta-hydroxylase, encoded by Cyp11b2.
- Corticosterone [mitochondrion] + Proton [mitochondrion] + Nicotinamide Adenine Dinucleotide Phosphate - Reduced [mitochondrion] + Oxygen [mitochondrion] + 424.361 prot_Q3TG86 [cytoplasm] → 18-Hydroxycorticosterone [mitochondrion] + Water [mitochondrion] + Nicotinamide Adenine Dinucleotide Phosphate [mitochondrion]. Corticosterone 18-Monooxygenase, encoded by Cyp11b1.
- 18-Hydroxycorticosterone [mitochondrion] + Proton [mitochondrion] + Nicotinamide Adenine Dinucleotide Phosphate - Reduced [mitochondrion] + Oxygen [mitochondrion] + 8.76548 prot_Q3TG86 [cytoplasm] → Aldosterone [mitochondrion] + 2 Water [mitochondrion] + Nicotinamide Adenine Dinucleotide Phosphate [mitochondrion]. Corticosterone 18-Monooxygenase, encoded by Cyp11b1.
- 11-Deoxycortisol [mitochondrion] + Proton [mitochondrion] + Nicotinamide Adenine Dinucleotide Phosphate - Reduced [mitochondrion] + Oxygen [mitochondrion] + 95.4308 prot_P15539 [cytoplasm] → Cortisol [mitochondrion] + Water [mitochondrion] + Nicotinamide Adenine Dinucleotide Phosphate [mitochondrion]. Steroid 11-beta-hydroxylase (EC 1.14.15.4), encoded by Cyp11b2.
- 11-Deoxycorticosterone [mitochondrion] + Proton [mitochondrion] + Nicotinamide Adenine Dinucleotide Phosphate - Reduced [mitochondrion] + 2 Oxygen [mitochondrion] + 8.76548 prot_Q3TG86 [cytoplasm] → Aldosterone [mitochondrion] + 2 Water [mitochondrion] + Nicotinamide Adenine Dinucleotide Phosphate [mitochondrion]. Steroid 11-beta-hydroxylase, encoded by Cyp11b1.
- 3Beta-Hydroxyandrost-5-En-17-One 3-Sulfate [endoplasmic_reticulum] + Water [endoplasmic_reticulum] + 0.353958 prot_A0AAA9WWD8 [cytoplasm] → 3Beta-Hydroxyandrost-5-En-17-One [endoplasmic_reticulum] + Proton [endoplasmic_reticulum] + Sulfate [endoplasmic_reticulum]. Steryl-sulfatase (EC 3.1.6.2), encoded by Sts.
- 3Beta-Hydroxyandrost-5-En-17-One [endoplasmic_reticulum] + Nicotinamide Adenine Dinucleotide [endoplasmic_reticulum] + 0.00238145 prot_P26149 [cytoplasm] → Androst-4-Ene-3,17-Dione [endoplasmic_reticulum] + Proton [endoplasmic_reticulum] + Nicotinamide Adenine Dinucleotide - Reduced [endoplasmic_reticulum]. 3 beta-hydroxysteroid dehydrogenase/delta 5-->4-isomerase type I (EC 5.3.3.1), encoded by Hsd3b2.
- Androst-4-Ene-3,17-Dione [endoplasmic_reticulum] + Proton [endoplasmic_reticulum] + Nicotinamide Adenine Dinucleotide - Reduced [endoplasmic_reticulum] + 2.76693 prot_P51658 [cytoplasm] → Nicotinamide Adenine Dinucleotide [endoplasmic_reticulum] + Testosterone [endoplasmic_reticulum]. 17-beta-hydroxysteroid dehydrogenase (EC 1.1.1.51), encoded by Hsd17b2.
- Nicotinamide Adenine Dinucleotide Phosphate - Reduced [endoplasmic_reticulum] + 2 Oxygen [endoplasmic_reticulum] + 0.402731 prot_C3UPC8 [cytoplasm] + Testosterone [endoplasmic_reticulum] → Estradiol [endoplasmic_reticulum] + Formate [endoplasmic_reticulum] + 2 Water [endoplasmic_reticulum] + Nicotinamide Adenine Dinucleotide Phosphate [endoplasmic_reticulum]. Aromatase, encoded by Cyp19a1.
- Estradiol [endoplasmic_reticulum] + Proton [endoplasmic_reticulum] + Nicotinamide Adenine Dinucleotide Phosphate - Reduced [endoplasmic_reticulum] + Oxygen [endoplasmic_reticulum] + 0.915963 prot_standard [cytoplasm] → Estriol [endoplasmic_reticulum] + Water [endoplasmic_reticulum] + Nicotinamide Adenine Dinucleotide Phosphate [endoplasmic_reticulum]. ESTRr, no gene assigned.
- Estradiol [endoplasmic_reticulum] + Proton [endoplasmic_reticulum] + Nicotinamide Adenine Dinucleotide Phosphate - Reduced [endoplasmic_reticulum] + Oxygen [endoplasmic_reticulum] + 217.043 prot_Q8BRY0 [cytoplasm] → Water [endoplasmic_reticulum] + 4-Hydroxyestradiol [endoplasmic_reticulum] + Nicotinamide Adenine Dinucleotide Phosphate [endoplasmic_reticulum]. Cytochrome P450 1B1, encoded by Cyp1b1.
- Estradiol [endoplasmic_reticulum] + Proton [endoplasmic_reticulum] + Nicotinamide Adenine Dinucleotide Phosphate - Reduced [endoplasmic_reticulum] + Oxygen [endoplasmic_reticulum] + 0.13059 prot_D3Z707 [cytoplasm] → Water [endoplasmic_reticulum] + 4-Hydroxyestradiol [endoplasmic_reticulum] + Nicotinamide Adenine Dinucleotide Phosphate [endoplasmic_reticulum]. Cytochrome P450 1B1, encoded by Cyp3a25.
- Estradiol [endoplasmic_reticulum] + Proton [endoplasmic_reticulum] + Nicotinamide Adenine Dinucleotide Phosphate - Reduced [endoplasmic_reticulum] + Oxygen [endoplasmic_reticulum] + 0.526455 prot_Q3UW87 [cytoplasm] → Water [endoplasmic_reticulum] + 4-Hydroxyestradiol [endoplasmic_reticulum] + Nicotinamide Adenine Dinucleotide Phosphate [endoplasmic_reticulum]. Cytochrome P450 1B1, encoded by Cyp3a13.
- Estradiol [endoplasmic_reticulum] + Proton [endoplasmic_reticulum] + Nicotinamide Adenine Dinucleotide Phosphate - Reduced [endoplasmic_reticulum] + Oxygen [endoplasmic_reticulum] + 0.357375 prot_Q2KHL4 [cytoplasm] → Water [endoplasmic_reticulum] + 4-Hydroxyestradiol [endoplasmic_reticulum] + Nicotinamide Adenine Dinucleotide Phosphate [endoplasmic_reticulum]. Cytochrome P450 1B1, encoded by Cyp3a16.
- Estradiol [endoplasmic_reticulum] + Proton [endoplasmic_reticulum] + Nicotinamide Adenine Dinucleotide Phosphate - Reduced [endoplasmic_reticulum] + Oxygen [endoplasmic_reticulum] + 3.34191 prot_Q9EQW4 [cytoplasm] → Water [endoplasmic_reticulum] + 4-Hydroxyestradiol [endoplasmic_reticulum] + Nicotinamide Adenine Dinucleotide Phosphate [endoplasmic_reticulum]. Cytochrome P450 1B1, encoded by Cyp3a44.
- Estradiol [endoplasmic_reticulum] + Proton [endoplasmic_reticulum] + Nicotinamide Adenine Dinucleotide Phosphate - Reduced [endoplasmic_reticulum] + Oxygen [endoplasmic_reticulum] + 0.304686 prot_Q3UEN8 [cytoplasm] → Water [endoplasmic_reticulum] + 4-Hydroxyestradiol [endoplasmic_reticulum] + Nicotinamide Adenine Dinucleotide Phosphate [endoplasmic_reticulum]. Cytochrome P450 1B1, encoded by Cyp3a11.
- Estradiol [endoplasmic_reticulum] + Proton [endoplasmic_reticulum] + Nicotinamide Adenine Dinucleotide Phosphate - Reduced [endoplasmic_reticulum] + Oxygen [endoplasmic_reticulum] + 0.228801 prot_A0A0G2JE14 [cytoplasm] → Water [endoplasmic_reticulum] + 4-Hydroxyestradiol [endoplasmic_reticulum] + Nicotinamide Adenine Dinucleotide Phosphate [endoplasmic_reticulum]. Cytochrome P450 1B1, encoded by Cyp3a59.
- Estradiol [endoplasmic_reticulum] + Proton [endoplasmic_reticulum] + Nicotinamide Adenine Dinucleotide Phosphate - Reduced [endoplasmic_reticulum] + Oxygen [endoplasmic_reticulum] + 1.23229 prot_D3YYZ0 [cytoplasm] → Water [endoplasmic_reticulum] + 4-Hydroxyestradiol [endoplasmic_reticulum] + Nicotinamide Adenine Dinucleotide Phosphate [endoplasmic_reticulum]. Cytochrome P450 1B1, encoded by Cyp3a57.
- Estradiol [endoplasmic_reticulum] + Proton [endoplasmic_reticulum] + Nicotinamide Adenine Dinucleotide Phosphate - Reduced [endoplasmic_reticulum] + Oxygen [endoplasmic_reticulum] + 0.224103 prot_Q9JMA7 [cytoplasm] → Water [endoplasmic_reticulum] + 4-Hydroxyestradiol [endoplasmic_reticulum] + Nicotinamide Adenine Dinucleotide Phosphate [endoplasmic_reticulum]. Cytochrome P450 1B1, encoded by Cyp3a41b.
- Proton [endoplasmic_reticulum] + Nicotinamide Adenine Dinucleotide Phosphate - Reduced [endoplasmic_reticulum] + Oxygen [endoplasmic_reticulum] + 0.402731 prot_C3UPC8 [cytoplasm] + Testosterone [endoplasmic_reticulum] → Water [endoplasmic_reticulum] + Nicotinamide Adenine Dinucleotide Phosphate [endoplasmic_reticulum] + W Hydroxy Testosterone [endoplasmic_reticulum]. Cytochrome p450 P450 3A43 (EC 1.14.14.1), encoded by Cyp19a1.
- Proton [endoplasmic_reticulum] + Nicotinamide Adenine Dinucleotide Phosphate - Reduced [endoplasmic_reticulum] + Oxygen [endoplasmic_reticulum] + 0.526455 prot_Q3UW87 [cytoplasm] + Testosterone [endoplasmic_reticulum] → 6-Beta-Hydroxy Testosterone [endoplasmic_reticulum] + Water [endoplasmic_reticulum] + Nicotinamide Adenine Dinucleotide Phosphate [endoplasmic_reticulum]. Cytochrome p450 P450 3A7, encoded by Cyp3a13.
- Proton [endoplasmic_reticulum] + Nicotinamide Adenine Dinucleotide Phosphate - Reduced [endoplasmic_reticulum] + 0.0162074 prot_Q99N99 [cytoplasm] + Testosterone [endoplasmic_reticulum] → 17Beta-Hydroxy-5Alpha-Androstan-3-One [endoplasmic_reticulum] + Nicotinamide Adenine Dinucleotide Phosphate [endoplasmic_reticulum]. 3-oxo-5-alpha-steroid 4-dehydrogenase (EC 1.3.1.3), encoded by Srd5a2.
- Proton [endoplasmic_reticulum] + Nicotinamide Adenine Dinucleotide Phosphate - Reduced [endoplasmic_reticulum] + 0.0166485 prot_A0A0R4J136 [cytoplasm] + Testosterone [endoplasmic_reticulum] → 17Beta-Hydroxy-5Alpha-Androstan-3-One [endoplasmic_reticulum] + Nicotinamide Adenine Dinucleotide Phosphate [endoplasmic_reticulum]. 3-oxo-5-alpha-steroid 4-dehydrogenase (EC 1.3.1.3), encoded by Srd5a1.
- Androst-4-Ene-3,17-Dione [endoplasmic_reticulum] + Proton [endoplasmic_reticulum] + Nicotinamide Adenine Dinucleotide Phosphate - Reduced [endoplasmic_reticulum] + 2.2705 prot_P70385 [cytoplasm] → Nicotinamide Adenine Dinucleotide Phosphate [endoplasmic_reticulum] + Testosterone [endoplasmic_reticulum]. Testicular 17-beta-hydroxysteroid dehydrogenase (EC 1.1.1.64), encoded by Hsd17b3.
- Androst-4-Ene-3,17-Dione [endoplasmic_reticulum] + Nicotinamide Adenine Dinucleotide Phosphate - Reduced [endoplasmic_reticulum] + 2 Oxygen [endoplasmic_reticulum] + 0.402731 prot_C3UPC8 [cytoplasm] → Estrone [endoplasmic_reticulum] + Formate [endoplasmic_reticulum] + 2 Water [endoplasmic_reticulum] + Nicotinamide Adenine Dinucleotide Phosphate [endoplasmic_reticulum]. Aromatase, encoded by Cyp19a1.
- Estrone [endoplasmic_reticulum] + Proton [cytoplasm] + Nicotinamide Adenine Dinucleotide Phosphate - Reduced [endoplasmic_reticulum] + 1.72907 prot_Q9R092 [cytoplasm] → Estradiol [endoplasmic_reticulum] + Nicotinamide Adenine Dinucleotide Phosphate [endoplasmic_reticulum]. 17Beta-Estradiol 17-Dehydrogenase, encoded by Hsd17b6.
- Estrone [endoplasmic_reticulum] + Proton [cytoplasm] + Nicotinamide Adenine Dinucleotide Phosphate - Reduced [endoplasmic_reticulum] + 2.00364 prot_P51658 [cytoplasm] → Estradiol [endoplasmic_reticulum] + Nicotinamide Adenine Dinucleotide Phosphate [endoplasmic_reticulum]. 17Beta-Estradiol 17-Dehydrogenase, encoded by Hsd17b2.
- Estrone [endoplasmic_reticulum] + Proton [cytoplasm] + Nicotinamide Adenine Dinucleotide Phosphate - Reduced [endoplasmic_reticulum] + 1.76173 prot_P51656 [cytoplasm] → Estradiol [endoplasmic_reticulum] + Nicotinamide Adenine Dinucleotide Phosphate [endoplasmic_reticulum]. 17Beta-Estradiol 17-Dehydrogenase, encoded by Hsd17b1.
- Estrone [endoplasmic_reticulum] + Proton [cytoplasm] + Nicotinamide Adenine Dinucleotide Phosphate - Reduced [endoplasmic_reticulum] + 1.27332 prot_A0A068BEQ2 [cytoplasm] → Estradiol [endoplasmic_reticulum] + Nicotinamide Adenine Dinucleotide Phosphate [endoplasmic_reticulum]. 17Beta-Estradiol 17-Dehydrogenase, encoded by Hsd17b8.
- Estrone [endoplasmic_reticulum] + Proton [cytoplasm] + Nicotinamide Adenine Dinucleotide Phosphate - Reduced [endoplasmic_reticulum] + 1.78721 prot_O88736 [cytoplasm] → Estradiol [endoplasmic_reticulum] + Nicotinamide Adenine Dinucleotide Phosphate [endoplasmic_reticulum]. 17Beta-Estradiol 17-Dehydrogenase, encoded by Hsd17b7.
- Estrone [endoplasmic_reticulum] + Proton [cytoplasm] + Nicotinamide Adenine Dinucleotide Phosphate - Reduced [endoplasmic_reticulum] + 1.66389 prot_O70503 [cytoplasm] → Estradiol [endoplasmic_reticulum] + Nicotinamide Adenine Dinucleotide Phosphate [endoplasmic_reticulum]. 17Beta-Estradiol 17-Dehydrogenase, encoded by Hsd17b12.

Subsystem: Steroid metabolism